One subsystem of Clostridium_thermocellum_DSM_1313_SEED_model (marcelo-nd/bacarena_DF), a genome-scale metabolic model of Acetivibrio thermocellus DSM 1313: 5 reactions and 4 genes.
The model file names no subsystems; reactions are grouped by the subsystem or pathway that their identifiers have in BiGG, VMH, KEGG or MetaCyc, so a group may be only a fragment of its pathway.

reaction | equation | compartment | EC | gene rule | PMID
Isocitrate:NADP+ oxidoreductase (decarboxylating) | NADP + Isocitrate ⇌ NADPH + H+ + Oxalosuccinate | cytosol_0 | 1.1.1.42 | fig|637887.3.peg.2116 | -
oxalosuccinate carboxy lyase 2 oxoglutarate forming | H+ + Oxalosuccinate → CO2 + 2-Oxoglutarate | cytosol_0 | 1.1.1.42, 4.1.1.- | fig|637887.3.peg.2116 | -
isocitrate hydro lyase cis aconitate forming | Isocitrate ⇌ H2O + cis-Aconitate | cytosol_0 | 4.2.1.3 | unknown gene and fig|637887.3.peg.776 | -
citrate hydro lyase cis aconitate forming | Citrate ⇌ H2O + cis-Aconitate | cytosol_0 | 4.2.1.3, 4.2.1.4 | fig|637887.3.peg.776 and unknown gene | -
acetyl CoA oxaloacetate C acetyltransferase thioester hydrolysing | H2O + Acetyl-CoA + Oxaloacetate → CoA + H+ + Citrate | cytosol_0 | 2.3.3.1, 2.3.3.16, 2.3.3.3 | fig|637887.3.peg.634 or fig|637887.3.peg.946 | -

Subsystem: Citrate cycle (TCA cycle)